CP045349 (sDiegoMart/coralme): Cofactor and Prosthetic Group Biosynthesis, Queuosine biosynthesis
Organism: an organism or community that the file does not name
9 reactions and 3 genes.
The model file names no subsystems; reactions are grouped by the subsystem or pathway that their identifiers have in BiGG, VMH, KEGG or MetaCyc, so a group may be only a fragment of its pathway.

- 7-aminomethyl-7-deazaguanine + TRNA(Asp) => Guanine + TRNA Asp preQ1 modified in the cytosol. TRNA guanosine34 transglycosylase  trnaasp (EC 2.4.2.29), encoded by G_PA14_14600 [FIV02_18375].
- S-Adenosyl-L-methionine + TRNA Asp preQ1 modified => 2 H+ + Adenine + L-Methionine + Trnaasp epoxyqueuosine34 in the cytosol. S adenosylmethioninetRNA ribosyltransferase isomerase  trnaasp (EC 2.4.99.17), encoded by G_PA14_14590 [FIV02_18380].
- H+ + NADH + Trnaasp epoxyqueuosine34 => H2O + NAD+ + TRNA asp queuosine34 in the cytosol. Epoxyqueuosine reductase  trnaasp (EC 1.17.99.6), encoded by G_PA14_65400 [FIV02_03115].
- TRNA(Tyr) + 7-aminomethyl-7-deazaguanine => Guanine + TRNA Tyr preQ1 modified in the cytosol. TRNA guanosine34 transglycosylase  trnatyr (EC 2.4.2.29), encoded by G_PA14_14600 [FIV02_18375].
- S-Adenosyl-L-methionine + TRNA Tyr preQ1 modified => 2 H+ + Adenine + L-Methionine + Trnatyr epoxyqueuosine34 in the cytosol. S adenosylmethioninetRNA ribosyltransferase isomerase  trnatyr (EC 2.4.99.17), encoded by G_PA14_14590 [FIV02_18380].
- H+ + NADH + Trnatyr epoxyqueuosine34 => H2O + NAD+ + TRNA tyr queuosine34 in the cytosol. Epoxyqueuosine reductase  trnatyr (EC 1.17.99.6), encoded by G_PA14_65400 [FIV02_03115].
- TRNA(His) + 7-aminomethyl-7-deazaguanine => Guanine + L Histidyl tRNA His preQ1 modified in the cytosol. TRNA guanosine34 transglycosylase  trnahis (EC 2.4.2.29), encoded by G_PA14_14600 [FIV02_18375].
- S-Adenosyl-L-methionine + L Histidyl tRNA His preQ1 modified => 2 H+ + Adenine + L-Methionine + L Histidyl tRNA His epoxyqueuosine34 in the cytosol. S adenosylmethioninetRNA ribosyltransferase isomerase  trnahis (EC 2.4.99.17), encoded by G_PA14_14590 [FIV02_18380].
- H+ + NADH + L Histidyl tRNA His epoxyqueuosine34 => H2O + NAD+ + L Histidyl tRNA His queuosine34 in the cytosol. Epoxyqueuosine reductase  trnahis (EC 1.17.99.6), encoded by G_PA14_65400 [FIV02_03115].